One subsystem of 86332.0 (lanl/friendlyNets), a genome-scale metabolic model of Mogibacterium pumilum: 3 reactions.
The model file names no subsystems; reactions are grouped by the subsystem or pathway that their identifiers have in BiGG, VMH, KEGG or MetaCyc, so a group may be only a fragment of its pathway.

1. rxn42332_c0
   (2R)-2-azaniumyl-4-{[(2R)-2-azaniumyl-2-carboxylatoethyl]sulfanyl}butanoate => Homocysteine + Dehydroalanine  (cytosol)

2. rxn41492_c0
   Dehydroalanine => 2-iminiopropanoate  (cytosol)

3. rxn44493_c0
   H2O + 2-iminiopropanoate => NH3 + Pyruvate  (cytosol)

Subsystem: L-methionine biosynthesis I